A KEGG organism pathway
Organism: Enterococcus faecalis V583 (Prokaryotes > Bacteria > Bacilli > Enterococcus)
The steps and any description are KEGG's general ones. This genome's genes are matched to them by orthology.

[Reaction sequence 1]
1. UDP => dUDP. dUDP + Thioredoxin disulfide + H2O <=> Thioredoxin + UDP (R02018, EC 1.17.4.1). Catalysed by ribonucleoside-diphosphate reductase alpha chain: nrdE (EF0471); ribonucleoside-diphosphate reductase beta chain: nrdF (EF0470).
2. dUDP <=> dUTP. ATP + dUDP <=> ADP + dUTP (R02331, EC 2.7.4.6). Catalysed by nucleoside-diphosphate kinase: EF1036.
3. dUTP => dUMP. dUTP + H2O <=> dUMP + Diphosphate (R02100, EC 3.6.1.23). Catalysed by dUTP diphosphatase: EF0039.
4. dUMP => dTMP. dUMP + 5,10-Methylenetetrahydrofolate <=> Dihydrofolate + dTMP (R02101, EC 2.1.1.45). Catalysed by thymidylate synthase: thyA (EF1576).
5. dTMP => dTDP. ATP + dTMP <=> ADP + dTDP (R02094, EC 2.7.4.9). Catalysed by dTMP kinase: tmk (EF2764).
6. dTDP <=> dTTP. ATP + dTDP <=> ADP + dTTP (R02093, EC 2.7.4.6). Catalysed by nucleoside-diphosphate kinase: EF1036.

[Reaction sequence 2]
1. UMP <=> UDP. ATP + UMP <=> ADP + UDP (R00158, EC 2.7.4.22). Catalysed by uridylate kinase: pyrH (EF2396).
2. UDP <=> UTP. ATP + UDP <=> ADP + UTP (R00156, EC 2.7.4.6). Catalysed by nucleoside-diphosphate kinase: EF1036.
3. UTP => CTP. ATP + UTP + Ammonia <=> ADP + Orthophosphate + CTP (R00571, EC 6.3.4.2). Catalysed by CTP synthase: pyrG (EF1147). Alternatively: ATP + UTP + L-Glutamine + H2O <=> ADP + Orthophosphate + CTP + L-Glutamate (R00573, EC 6.3.4.2). Catalysed by CTP synthase: pyrG.
4. CTP <=> CDP. ATP + CDP <=> ADP + CTP (R00570, EC 2.7.4.6). Catalysed by nucleoside-diphosphate kinase: EF1036.

[Reaction sequence 3]
1. ADP => dADP. dADP + Thioredoxin disulfide + H2O <=> Thioredoxin + ADP (R02017, EC 1.17.4.1). Catalysed by ribonucleoside-diphosphate reductase alpha chain: nrdE; ribonucleoside-diphosphate reductase beta chain: nrdF.
2. dADP => dATP. ATP + dADP <=> ADP + dATP (R01137, EC 2.7.4.6). Catalysed by nucleoside-diphosphate kinase: EF1036.
3. New starting compound: GDP => dGDP. dGDP + Thioredoxin disulfide + H2O <=> GDP + Thioredoxin (R02019, EC 1.17.4.1). Catalysed by ribonucleoside-diphosphate reductase alpha chain: nrdE; ribonucleoside-diphosphate reductase beta chain: nrdF.
4. dGDP => dGTP. ATP + dGDP <=> ADP + dGTP (R01857, EC 2.7.4.6). Catalysed by nucleoside-diphosphate kinase: EF1036.
5. New starting compound: CDP => dCDP. dCDP + Thioredoxin disulfide + H2O <=> Thioredoxin + CDP (R02024, EC 1.17.4.1). Catalysed by ribonucleoside-diphosphate reductase alpha chain: nrdE; ribonucleoside-diphosphate reductase beta chain: nrdF.
6. dCDP <=> dCTP. ATP + dCDP <=> ADP + dCTP (R02326, EC 2.7.4.6). Catalysed by nucleoside-diphosphate kinase: EF1036.
7. New starting compound: UDP => dUDP. Reaction R02018 (nrdE, nrdF), as in step 1 of reaction sequence 1.
8. dUDP <=> dUTP. Reaction R02331 (EF1036), as in step 2 of reaction sequence 1.

[Reaction sequence 4]
1. L-Glutamine => Carbamoyl phosphate. 2 ATP + L-Glutamine + HCO3- + H2O <=> 2 ADP + Orthophosphate + L-Glutamate + Carbamoyl phosphate (R00575, EC 6.3.5.5). Catalysed by carbamoyl-phosphate synthase large subunit: pyraB (EF1716); carbamoyl-phosphate synthase small subunit: pyraA (EF1717).
2. Carbamoyl phosphate => N-Carbamoyl-L-aspartate. Carbamoyl phosphate + L-Aspartate <=> Orthophosphate + N-Carbamoyl-L-aspartate (R01397, EC 2.1.3.2). Catalysed by aspartate carbamoyltransferase catalytic subunit: pyrB (EF1719).
3. N-Carbamoyl-L-aspartate <=> (S)-Dihydroorotate. (S)-Dihydroorotate + H2O <=> N-Carbamoyl-L-aspartate (R01993, EC 3.5.2.3). Catalysed by dihydroorotase: EF0837, pyrC (EF1718).
4. (S)-Dihydroorotate <=> Orotate. (S)-Dihydroorotate + Fumarate <=> Orotate + Succinate (R01867, EC 1.3.98.1). Catalysed by dihydroorotate dehydrogenase (fumarate): pyrD-1 (EF0285). Alternatively: (S)-Dihydroorotate + NAD+ <=> Orotate + H+ + NADH (R01869, EC 1.3.1.14). Catalysed by dihydroorotate dehydrogenase electron transfer subunit: pyrDII (EF1715); dihydroorotate dehydrogenase (NAD+) catalytic subunit: pyrD-2 (EF1714).
5. Orotate + 5-Phospho-alpha-D-ribose 1-diphosphate <=> Orotidine 5'-phosphate. Orotidine 5'-phosphate + Diphosphate <=> Orotate + 5-Phospho-alpha-D-ribose 1-diphosphate (R01870, EC 2.4.2.10). Catalysed by orotate phosphoribosyltransferase: pyrE (EF1712).
6. Orotidine 5'-phosphate => UMP. Orotidine 5'-phosphate <=> UMP + CO2 (R00965, EC 4.1.1.23). Catalysed by orotidine-5'-phosphate decarboxylase: pyrF (EF1713).

[Further reactions]
  5,6-Dihydrouracil <=> 3-Ureidopropionate. 5,6-Dihydrouracil + H2O <=> 3-Ureidopropionate (R02269, EC 3.5.2.2). Catalysed by dihydropyrimidinase: EF2580.
  (R)-5,6-Dihydrothymine <=> (R)-3-Ureidoisobutyrate. (R)-5,6-Dihydrothymine + H2O <=> (R)-3-Ureidoisobutyrate (R03055, EC 3.5.2.2). Catalysed by dihydropyrimidinase: EF2580.
  Uracil => UMP. UMP + Diphosphate <=> Uracil + 5-Phospho-alpha-D-ribose 1-diphosphate (R00966, EC 2.4.2.9). Catalysed by uracil phosphoribosyltransferase: upp (EF2549); pyrimidine operon attenuation protein / uracil phosphoribosyltransferase: pyrR (EF1721).
  Uridine => UMP. ATP + Uridine <=> ADP + UMP (R00964, EC 2.7.1.48). Catalysed by uridine kinase: udk (EF0825).
  Uridine => UMP. UTP + Uridine <=> UDP + UMP (R00967). Catalysed by uridine kinase: udk.
  Uridine => UMP. GTP + Uridine <=> GDP + UMP (R00968, EC 2.7.1.48). Catalysed by uridine kinase: udk.
  Uridine => UMP. ITP + Uridine <=> IDP + UMP (R00970). Catalysed by uridine kinase: udk.
  Uridine <=> Uracil. Uridine + Orthophosphate <=> Uracil + alpha-D-Ribose 1-phosphate (R01876, EC 2.4.2.2). Catalysed by pyrimidine-nucleoside phosphorylase: pyn (EF0173).
  Uridine => UMP. dGTP + Uridine <=> dGDP + UMP (R01880). Catalysed by uridine kinase: udk.
  Uridine => UMP. dTTP + Uridine <=> dTDP + UMP (R02097). Catalysed by uridine kinase: udk.
  Uridine => UMP. dCTP + Uridine <=> dCDP + UMP (R02327). Catalysed by uridine kinase: udk.
  Uridine => UMP. dUTP + Uridine <=> dUDP + UMP (R02332). Catalysed by uridine kinase: udk.
  dUMP => dUDP. ATP + dUMP <=> ADP + dUDP (R02098, EC 2.7.4.9). Catalysed by dTMP kinase: tmk.
  Deoxyuridine => dUMP. ATP + Deoxyuridine <=> ADP + dUMP (R02099, EC 2.7.1.21). Catalysed by thymidine kinase: tdK (EF2555).
  Deoxyuridine <=> Uracil. Deoxyuridine + Orthophosphate <=> Uracil + 2-Deoxy-D-ribose 1-phosphate (R02484, EC 2.4.2.2). Catalysed by pyrimidine-nucleoside phosphorylase: pyn.
  Thymidine => dTMP. ATP + Thymidine <=> ADP + dTMP (R01567, EC 2.7.1.21). Catalysed by thymidine kinase: tdK.
  Thymidine <=> Thymine + 2-Deoxy-D-ribose 1-phosphate. Thymidine + Orthophosphate <=> Thymine + 2-Deoxy-D-ribose 1-phosphate (R01570, EC 2.4.2.2). Catalysed by pyrimidine-nucleoside phosphorylase: pyn.
  dTTP => dTMP. dTTP + H2O <=> dTMP + Diphosphate (R11323, EC 3.6.1.-). Catalysed by nucleoside triphosphate pyrophosphatase: maf (EF3165).
  UTP => UMP. UTP + H2O <=> UMP + Diphosphate (R00662, EC 3.6.1.-). Catalysed by nucleoside triphosphate pyrophosphatase: maf.
  UTP => dUTP. UTP + Formate <=> dUTP + CO2 + H2O (R11635, EC 1.1.98.6). Catalysed by ribonucleoside-triphosphate reductase (formate): nrdD (EF2754).
  CTP => CMP. CTP + H2O <=> CMP + Diphosphate (R00515, EC 3.6.1.-). Catalysed by nucleoside triphosphate pyrophosphatase: maf.
  Cytosine => Uracil. Cytosine + H2O <=> Uracil + Ammonia (R00974, EC 3.5.4.1). Catalysed by cytosine/creatinine deaminase: EF0390.
  Cytosine <=> Cytidine. Cytidine + Orthophosphate <=> Cytosine + alpha-D-Ribose 1-phosphate (R02296, EC 2.4.2.2). Catalysed by pyrimidine-nucleoside phosphorylase: pyn.
  Cytidine => CMP. ATP + Cytidine <=> ADP + CMP (R00513, EC 2.7.1.48). Catalysed by uridine kinase: udk.
  Cytidine => CMP. UTP + Cytidine <=> UDP + CMP (R00516). Catalysed by uridine kinase: udk.
  CMP <=> CDP. ATP + CMP <=> ADP + CDP (R00512, EC 2.7.4.25). Catalysed by CMP/dCMP kinase: cmk (EF1547).
  dCMP => dUMP. dCMP + H2O <=> dUMP + Ammonia (R01663, EC 3.5.4.12). Catalysed by dCMP deaminase: EF2448.
  dCMP <=> dCDP. ATP + dCMP <=> ADP + dCDP (R01665, EC 2.7.4.25). Catalysed by CMP/dCMP kinase: cmk.
  2'-Deoxy-5-hydroxymethylcytidine-5'-diphosphate => 2'-Deoxy-5-hydroxymethylcytidine-5'-triphosphate. 2'-Deoxy-5-hydroxymethylcytidine-5'-diphosphate + ATP <=> 2'-Deoxy-5-hydroxymethylcytidine-5'-triphosphate + ADP (R00139, EC 2.7.4.6). Catalysed by nucleoside-diphosphate kinase: EF1036.
  Deoxycytidine => Deoxyuridine. Deoxycytidine + H2O <=> Deoxyuridine + Ammonia (R02485, EC 3.5.4.5). Catalysed by cytidine deaminase: cdd (EF0175).
  Cytidine => CMP. GTP + Cytidine <=> GDP + CMP (R00517, EC 2.7.1.48). Catalysed by uridine kinase: udk.
  Cytidine => CMP. dATP + Cytidine <=> dADP + CMP (R01548). Catalysed by uridine kinase: udk.
  Cytidine => Uridine. Cytidine + H2O <=> Uridine + Ammonia (R01878, EC 3.5.4.5). Catalysed by cytidine deaminase: cdd.
  Cytidine => CMP. dGTP + Cytidine <=> dGDP + CMP (R02091). Catalysed by uridine kinase: udk.
  Cytidine => CMP. dCTP + Cytidine <=> dCDP + CMP (R02371). Catalysed by uridine kinase: udk.
  Cytidine => CMP. dUTP + Cytidine <=> dUDP + CMP (R02372). Catalysed by uridine kinase: udk.
  CTP => dCTP. CTP + Formate <=> dCTP + CO2 + H2O (R11636, EC 1.1.98.6). Catalysed by ribonucleoside-triphosphate reductase (formate): nrdD.
  5-Methylcytosine => Thymine. 5-Methylcytosine + H2O <=> Thymine + Ammonia (R01411, EC 3.5.4.1). Catalysed by cytosine/creatinine deaminase: EF0390.
  2',3'-Cyclic UMP => 3'-UMP. 2',3'-Cyclic UMP + H2O <=> 3'-UMP (R03538, EC 3.1.4.16). Catalysed by 2',3'-cyclic-nucleotide 2'-phosphodiesterase / 3'-nucleotidase: EF2902; 2',3'-cyclic-nucleotide 2'-phosphodiesterase: EF3169.
  3'-UMP => Uridine. 3'-UMP + H2O <=> Uridine + Orthophosphate (R01877, EC 3.1.3.6). Catalysed by 2',3'-cyclic-nucleotide 2'-phosphodiesterase / 3'-nucleotidase: EF2902.
  2',3'-Cyclic CMP => 3'-CMP. 2',3'-Cyclic CMP + H2O <=> 3'-CMP (R03929, EC 3.1.4.16). Catalysed by 2',3'-cyclic-nucleotide 2'-phosphodiesterase / 3'-nucleotidase: EF2902; 2',3'-cyclic-nucleotide 2'-phosphodiesterase: EF3169.
  3'-CMP => Cytidine. 3'-CMP + H2O <=> Cytidine + Orthophosphate (R02370, EC 3.1.3.6). Catalysed by 2',3'-cyclic-nucleotide 2'-phosphodiesterase / 3'-nucleotidase: EF2902.

[Compounds on the reference map, across all species]
UDP; DNA; RNA; CMP; CTP; L-Glutamine; UTP; Urea; beta-Alanine; UMP; Uracil; CDP; 5-Phospho-alpha-D-ribose 1-diphosphate; Carbamoyl phosphate; Thymine; Thymidine; 3-Oxopropanoate; dCMP; Orotate; Uridine; (S)-Dihydroorotate; dTDP; dTMP; dUMP; Cytosine; Malonate; 5,6-Dihydrouracil; N-Carbamoyl-L-aspartate; dCTP; dTTP; dUTP; Cytidine; Deoxyuridine; 2-Deoxy-D-ribose 1-phosphate; dCDP; Barbiturate; Deoxycytidine; 3',5'-Cyclic CMP; 3-Hydroxypropanoate; Orotidine 5'-phosphate; Pseudouridine 5'-phosphate; (R)-3-Amino-2-methylpropanoate; dUDP; 3'-UMP; Carbamate; Pseudouridine; Methylmalonate; 2',3'-Cyclic CMP; 2',3'-Cyclic UMP; 5-Methylcytosine; 3-Ureidopropionate; 5-Hydroxymethyldeoxycytidylate; 5-Methylbarbiturate; 3'-CMP; P1,P4-Bis(5'-uridyl) tetraphosphate; 2'-Deoxy-5-hydroxymethylcytidine-5'-diphosphate; 2'-Deoxy-5-hydroxymethylcytidine-5'-triphosphate; 3-Oxo-3-ureidopropanoate; (Z)-3-Ureidoacrylate peracid; (Z)-3-Peroxyaminoacrylate; Aminoacrylate; Ureidoacrylate; 3-Oxo-3-ureidoisobutyrate; (R)-5,6-Dihydrothymine; (R)-3-Ureidoisobutyrate; 3',5'-Cyclic UMP

This pathway is Pyrimidine metabolism - Enterococcus faecalis V583.
KEGG pathway efa00240
Class: Metabolism > Nucleotide metabolism

[Modules complete in this genome]
  Pyrimidine ribonucleotide biosynthesis, UMP => UDP/UTP,CDP/CTP (M00052)
  Deoxyribonucleotide biosynthesis, ADP/GDP/CDP/UDP => dATP/dGTP/dCTP/dUTP (M00053)
  Pyrimidine deoxyribonucleotide biosynthesis, UDP => dTTP (M00938)

[Related pathways]
  Pentose phosphate pathway; Arginine biosynthesis; Alanine, aspartate and glutamate metabolism; Valine, leucine and isoleucine degradation; beta-Alanine metabolism
